Amino acids and related molecules in an organism or community that the file does not name
Subsystem of SRR9222194.asm1 (Gibbons-Lab/2021_microbiome_course_data), a genome-scale metabolic model of an organism or community that the file does not name. It holds 20 reactions and 14 genes.
The model file names no subsystems; reactions are grouped by the subsystem or pathway that their identifiers have in BiGG, VMH, KEGG or MetaCyc, so a group may be only a fragment of its pathway.

1. Tetrahydrodipicolinate acetyltransferase (APATi), EC 2.3.1.-, 2.3.1.89
   Acetyl-CoA + H2O + 2,3,4,5-Tetrahydrodipicolinate <=> N Acetyl L 2 amino 6 oxopimelate + CoA  (cytosol)
   Genes: k141_456_135

2. Acetyl L L diaminopimelate aminotransferase (APTA1i)
   N Acetyl L 2 amino 6 oxopimelate + L-Glutamate => N6 Acetyl LL 2 6 diaminopimelate + 2-Oxoglutarate  (cytosol)
   Genes: k141_810_45

3. N6 acetyl LL 2 6 diaminoheptanedioate amidohydrolase (ADPDA)
   N6 Acetyl LL 2 6 diaminopimelate + H2O <=> LL-2,6-Diaminoheptanedioate + Acetate  (cytosol)

4. Histidinol phosphate transaminase (HSTPTr), EC 2.6.1.9
   L-Glutamate + 3-(Imidazol-4-yl)-2-oxopropyl phosphate <=> 2-Oxoglutarate + L-Histidinol phosphate  (cytosol)
   Genes: k141_403_91

5. Ornithine transaminase (ORNTA_1), EC 2.6.1.13
   2-Oxoglutarate + L Ornithine => L-Glutamate 5-semialdehyde + L-Glutamate  (cytosol)
   Genes: k141_395_98

6. Arginase (ARGN_1), EC 3.5.3.1
   L-Arginine + H2O => L Ornithine + Urea  (cytosol)
   Genes: k141_395_97

7. Dihydroxy acid dehydratase  2 3 dihydroxy 3 methylpentanoate (DHAD3)
   (R)-2,3-Dihydroxy-3-methylpentanoate => R 2 Oxo 3 methylpentanoate + H2O  (cytosol)
   Genes: k141_552_88

8. Isoleucine dehydrogenase (ILEDHr), EC 1.4.1.20, 1.4.1.9
   H2O + L-Isoleucine + NAD+ <=> R 2 Oxo 3 methylpentanoate + H+ + NADH + Ammonium  (cytosol)

9. Imidazole glycerol 3 phosphate synthase (IG3PS_1), EC 2.4.2.-, 4.1.3.-
   L-Glutamine + 5-[(5-phospho-1-deoxyribulos-1-ylamino)methylideneamino]-1-(5-phosphoribosyl)imidazole-4-carboxamide => 5-Amino-1-(5-Phospho-D-ribosyl)imidazole-4-carboxamide + D-erythro-1-(Imidazol-4-yl)glycerol 3-phosphate + L-Glutamate + H+  (cytosol)
   Genes: k141_552_33

10. Imidazoleglycerol phosphate dehydratase (IGPDH_1), EC 4.2.1.19
   D-erythro-1-(Imidazol-4-yl)glycerol 3-phosphate => H2O + 3-(Imidazol-4-yl)-2-oxopropyl phosphate  (cytosol)
   Genes: k141_403_92

11. Imidazolonepropionase (IZPN_1), EC 3.5.2.7
   4-Imidazolone-5-propanoate + H2O => N-Formimidoyl-L-glutamate  (cytosol)
   Genes: k141_84_7

12. L methionine S oxide reductase  trdrd (METSR_S1), EC 1.8.4.13, 1.8.4.14
   L Methionine S oxide + Reduced thioredoxin => H2O + L-Methionine + Oxidized thioredoxin  (cytosol)
   Genes: k141_552_55

13. L methionine R oxide  H2O2 (METSR_R2)
   Hydrogen peroxide + L-Methionine => H2O + L methionine R oxide  (cytosol)
   Genes: k141_552_55

14. L methionine R oxide reductase  trdrd (METSR_R1)
   L methionine R oxide + Reduced thioredoxin => H2O + L-Methionine + Oxidized thioredoxin  (cytosol)
   Genes: k141_552_55

15. Phosphoribosyl AMP cyclohydrolase (PRAMPC_1), EC 3.5.4.19
   H2O + 1-(5-Phosphoribosyl)-AMP => 1-(5-Phosphoribosyl)-5-[(5-phosphoribosylamino)methylideneamino]imidazole-4-carboxamide  (cytosol)
   Genes: k141_552_34

16. 5 deoxyribos 5 ylhomocysteinase (RHCYS), EC 4.4.1.21
   H2O + S-Ribosyl-L-homocysteine => L-Homocysteine + D-Ribose  (cytosol)

17. Sulfinoalanine decarboxylase (SALADC2), EC 4.1.1.15, 4.1.1.29
   L-Cysteate + H+ => CO2 + Taurine  (cytosol)

18. O succinylhomoserine lyase  methanethiol (SHSL3), EC 4.2.99.9
   Methanethiol + O-Succinyl-L-homoserine => H+ + L-Methionine + Succinate  (cytosol)
   Genes: k141_375_121

19. Tryptophanase  L cysteine (TRPAS1), EC 4.4.1.1, 4.4.1.28, 4.4.1.8
   L-Cysteine + H2O => Hydrogen sulfide + Ammonium + Pyruvate  (cytosol)
   Genes: k141_768_10

20. 2 keto 4 methylthiobutyrate transamination (UNK5)
   2-keto-4-methylthiobutyrate + L-Aspartate => L-Methionine + Oxaloacetate  (cytosol)
   Genes: k141_795_127

Genes: k141_456_135, k141_810_45, k141_395_97, k141_552_88, k141_403_91, k141_552_33, k141_403_92, k141_84_7, k141_552_55, k141_395_98, k141_552_34, k141_375_121, k141_768_10, k141_795_127